A KEGG organism pathway
Organism: Burkholderia pseudomallei 668 (Prokaryotes > Bacteria > Betaproteobacteria > Burkholderia)
Genes are placed on KEGG's reference pathway by orthology. The organism may not use every step.

## Reactions
* L-Glutamate => L-Glutamyl 5-phosphate. ATP + L-Glutamate <=> ADP + L-Glutamyl 5-phosphate (R00239, EC 2.7.2.11). Catalysed by glutamate 5-kinase: proB (BURPS668_3486).
* L-Glutamyl 5-phosphate => L-Glutamate 5-semialdehyde. L-Glutamate 5-semialdehyde + Orthophosphate + NADP+ <=> L-Glutamyl 5-phosphate + NADPH + H+ (R03313, EC 1.2.1.41). Catalysed by glutamate-5-semialdehyde dehydrogenase: proA (BURPS668_3412).

This pathway is Carbapenem biosynthesis - Burkholderia pseudomallei 668.
KEGG pathway bpd00332
Class: Metabolism > Biosynthesis of other secondary metabolites
